KBase model GCF_000204645.1: Phenylalanine metabolism
Organism: Alicycliphilus denitrificans K601
6 reactions and 13 genes.
The model file names no subsystems; reactions are grouped by the subsystem or pathway that their identifiers have in BiGG, VMH, KEGG or MetaCyc, so a group may be only a fragment of its pathway.

- O2 + L-Phenylalanine + Tetrahydrobiopterin => H2O + L-Tyrosine + Dihydrobiopterin in the cytosol. L-Phenylalanine,tetrahydrobiopterin:oxygen oxidoreductase (4-hydroxylating) (EC 1.14.16.1), encoded by ALIDE2_RS02945. KEGG R01795.
- NAD + 4 H+ + (3S)-3-Hydroxyadipyl-CoA <=> NADH + 3-Oxoadipyl-CoA in the cytosol. (S)-3-hydroxyacyl-CoA:NAD+ oxidoreductase (EC 1.1.1.157, 1.1.1.35), encoded by ALIDE2_RS15435 and ALIDE2_RS03170 and ALIDE2_RS20405 and ALIDE2_RS16100 and ALIDE2_RS21490 and ALIDE2_RS05770. KEGG R06941.
- Pyruvate + Acetaldehyde <=> 4-Hydroxy-2-oxovalerate in the cytosol. 4-hydroxy-2-oxopentanoate pyruvate-lyase (acetaldehyde-forming) (EC 4.1.3.39), encoded by ALIDE2_RS01405. KEGG R00750.
- H2O + Oxopent-4-enoate => 4-Hydroxy-2-oxovalerate in the cytosol. 2-oxopent-4-enoate hydratase (EC 4.2.1.80), encoded by ALIDE2_RS15890. KEGG R02601.
- 2-Oxoglutarate + L-Phenylalanine <=> L-Glutamate + Phenylpyruvate in the cytosol. L-Phenylalanine:2-oxoglutarate aminotransferase (EC 2.6.1.1, 2.6.1.5, 2.6.1.57), encoded by (ALIDE2_RS18250 and ALIDE2_RS04145) or ALIDE2_RS11930. KEGG R00694.
- O2 + Phenylpyruvate => CO2 + 2-Hydroxyphenylacetate in the cytosol. Phenylpyruvate:oxygen oxidoreductase (hydroxylating,decarboxylating) (EC 1.13.11.27), encoded by ALIDE2_RS02940. KEGG R01372.

Genes: ALIDE2_RS02940, ALIDE2_RS02945, ALIDE2_RS15435, ALIDE2_RS03170, ALIDE2_RS20405, ALIDE2_RS16100, ALIDE2_RS21490, ALIDE2_RS05770, ALIDE2_RS01405, ALIDE2_RS15890, ALIDE2_RS18250, ALIDE2_RS04145, ALIDE2_RS11930